Streptomycin biosynthesis - Synechococcus elongatus UTEX 2973
KEGG pathway syu00521
Organism: Synechococcus elongatus UTEX 2973 (Prokaryotes > Bacteria > Cyanobacteriota > Synechococcus)
Projected from a reference pathway through KEGG orthologs, so not all of it need apply to this organism.
Class: Metabolism > Biosynthesis of other secondary metabolites

dTDP-L-Rha biosynthesis, Glc-1P => dTDP-L-Rha (module M00793, complete in this genome)
(1) D-Glucose 1-phosphate => dTDP-glucose. dTTP + D-Glucose 1-phosphate <=> Diphosphate + dTDP-glucose (R02328, EC 2.7.7.24). Catalysed by glucose-1-phosphate thymidylyltransferase: M744_05875.
(2) dTDP-glucose => dTDP-4-oxo-6-deoxy-D-glucose. dTDP-glucose <=> dTDP-4-oxo-6-deoxy-D-glucose + H2O (R06513, EC 4.2.1.46). Catalysed by dTDP-glucose 4,6-dehydratase: M744_05880.
(3) dTDP-4-oxo-6-deoxy-D-glucose <=> dTDP-4-dehydro-beta-L-rhamnose (R06514, EC 5.1.3.13). Catalysed by dTDP-4-dehydrorhamnose 3,5-epimerase: M744_02810, M744_05890.
(4) dTDP-4-dehydro-beta-L-rhamnose => dTDP-L-rhamnose. dTDP-L-rhamnose + NADP+ <=> dTDP-4-dehydro-beta-L-rhamnose + NADPH + H+ (R02777, EC 1.1.1.133). Catalysed by dTDP-4-dehydrorhamnose reductase: M744_05885.

Further reactions
- D-Glucose 1-phosphate <=> D-Glucose 6-phosphate (R08639, EC 5.4.2.2). Catalysed by phosphoglucomutase: M744_02280.
- 1D-myo-Inositol 3-phosphate => myo-Inositol. 1D-myo-Inositol 3-phosphate + H2O <=> myo-Inositol + Orthophosphate (R01187, EC 3.1.3.25). Catalysed by myo-inositol-1(or 4)-monophosphatase: M744_03265, M744_07665.
- D-Glucose => D-Glucose 6-phosphate. ATP + D-Glucose <=> ADP + D-Glucose 6-phosphate (R00299, EC 2.7.1.2). Catalysed by glucokinase: M744_01930; glucokinase: M744_05825.

Modules complete in this genome
- dTDP-L-Rha biosynthesis, Glc-1P => dTDP-L-Rha (M00793)
